Organism: Homo sapiens
Category: Metabolic

Reactions and transport
1. NADH + Dihydroxyacetone phosphate + Hydrogen Ion => NAD + Glycerol 3-phosphate; enzyme: Glycerol-3-phosphate dehydrogenase [NAD(+)], cytoplasmic (GPD1)
2. Isoheneicosanoyl-CoA + Glycerol 3-phosphate => Coenzyme A + LPA(i-21:0/0:0); enzyme: Glycerol-3-phosphate acyltransferase 1, mitochondrial (GPAM)
3. Isooctadecanoyl-CoA + LPA(i-21:0/0:0) => Coenzyme A + PA(i-21:0/i-18:0); enzyme: 1-acyl-sn-glycerol-3-phosphate acyltransferase alpha (AGPAT1)
4. Water + PA(i-21:0/i-18:0) => DG(i-21:0/i-18:0/0:0) + Phosphate; enzyme: Phosphatidate phosphatase LPIN1 (LPIN1)
5. DG(i-21:0/i-18:0/0:0) + Docosanoyl-CoA => Coenzyme A + TG(i-21:0/i-18:0/22:0); enzyme: Diacylglycerol O-acyltransferase 1 (DGAT1)

Linked pathways
Glycolysis via Dihydroxyacetone phosphate

Proteins
Glycerol-3-phosphate acyltransferase 1, mitochondrial (GPAM, Q9HCL2); Glycerol-3-phosphate dehydrogenase [NAD(+)], cytoplasmic (GPD1, P21695); 1-acyl-sn-glycerol-3-phosphate acyltransferase alpha (AGPAT1, Q99943); Diacylglycerol O-acyltransferase 1 (DGAT1, O75907); Phosphatidate phosphatase LPIN1 (LPIN1, Q14693)

Metabolites
Coenzyme A; DG(i-21:0/i-18:0/0:0); Dihydroxyacetone phosphate; Docosanoyl-CoA; Glycerol 3-phosphate; Hydrogen Ion; Isoheneicosanoyl-CoA; Isooctadecanoyl-CoA; LPA(i-21:0/0:0); NAD; NADH; PA(i-21:0/i-18:0); Phosphate; TG(i-21:0/i-18:0/22:0); Water

Summary
A triglyceride (TG, triacylglycerol, TAG, or triacylglyceride) is an ester derived from glycerol and three fatty acids. Triglycerides are the main constituents of body fat in humans and other animals, as well as vegetable fat. They are also present in the blood to enable the bidirectional transference of adipose fat and blood glucose from the liver, and are a major component of human skin oils. (Wikipedia) De novo biosynthesis of triglycerides is also known as the phosphatidic acid pathway, and it is mainly associated with the liver and adipose tissue. All membrane-localized enzymes are coloured dark green in the image. First, dihydroxyacetone phosphate (or glycerone phosphate) from glycolysis is used by the cytosolic enzyme glycerol-3-phosphate dehydrogenase [NAD(+)] to synthesize sn-glycerol 3-phosphate. Second, the mitochondrial outer membrane enzyme glycerol-3-phosphate acyltransferase esterifies an acyl-group to the sn-1 position of sn-glycerol 3-phosphate to form 1-acyl-sn-glycerol 3-phosphate (lysophosphatidic acid or LPA). The next three steps are localized to the endoplasmic reticulum membrane. The enzyme 1-acyl-sn-glycerol-3-phosphate acyltransferase converts LPA into phosphatidic acid (1,2-diacyl-sn-glycerol 3-phosphate) by esterifying an acyl-group to the sn-2 position of the glycerol backbone. Next, magnesium-dependent phosphatidate phosphatase catalyzes the conversion of phosphatidic acid into diacylglycerol. Last, the enzyme diacylglycerol O-acyltransferase synthesizes triacylglycerol from diacylglycerol and a fatty acyl-CoA.

References
PMID 18238778, PMID 21873652, PMID 16214399, PMID 8944226, PMID 24549054, PMID 7772607, PMID 14702039, PMID 17974005

Pathway: De Novo Triacylglycerol Biosynthesis TG(i-21:0/i-18:0/22:0) (SMP0041415, PW042319)